SRR9221926.asm1 (Gibbons-Lab/2021_microbiome_course_data): Methionine Metabolism
Organism: an organism or community that the file does not name
24 reactions and 22 genes.
The model file names no subsystems; reactions are grouped by the subsystem or pathway that their identifiers have in BiGG, VMH, KEGG or MetaCyc, so a group may be only a fragment of its pathway.

reaction | equation | compartment | EC | gene rule | PMID
Homoserine O trans acetylase | Acetyl-CoA + L-Homoserine => O Acetyl L homoserine + CoA | cytosol | 2.3.1.31 | k141_782_203 or k141_782_204 | -
O acetylhomoserine  thiol  lyase | O Acetyl L homoserine + Methanethiol => Acetate + H+ + L-Methionine | cytosol | 2.5.1.49 | k141_782_204 or (k141_782_204 and k141_782_79) | -
HCYSS2 | Acetate + H+ + L-Homocysteine + Sulfite + Oxidized thioredoxin => O Acetyl L homoserine + Reduced thioredoxin + Thiosulfate | cytosol | - | k141_782_204 | -
O acetylhomoserine  thiol  lyase | O Acetyl L homoserine + Hydrogen sulfide => Acetate + H+ + L-Homocysteine | cytosol | 2.5.1.49 | k141_782_201 or k141_782_204 | -
Metb1 (rev) | O Acetyl L homoserine + L-Cysteine <=> Acetate + L-Cystathionine + H+ | cytosol | 2.5.1.48 | k141_782_201 | -
Cystathionine g lyase | L-Cystathionine + H2O => 2-Oxobutanoate + L-Cysteine + Ammonium | cytosol | 4.4.1.1 | k141_782_201 or k141_782_204 | -
O-succinylhomoserine lyase (L-cysteine) | L-Cysteine + O-Succinyl-L-homoserine => L-Cystathionine + H+ + Succinate | cytosol | 2.5.1.48 | k141_782_201 or k141_782_204 | -
Cystathionine b-lyase | L-Cystathionine + H2O => L-Homocysteine + Ammonium + Pyruvate | cytosol | 4.4.1.8 | k141_2395_84 or k141_782_201 or k141_782_202 | -
Adenosylhomocysteinase | S-Adenosyl-L-homocysteine + H2O <=> Adenosine + L-Homocysteine | cytosol | 3.3.1.1 | k141_623_332 | -
Cystathionine beta synthase | L-Homocysteine + L-Serine => L-Cystathionine + H2O | cytosol | 4.2.1.22 | k141_2350_117 or k141_782_294 | -
Homocysteine S-methyltransferase | S-Adenosyl-L-methionine + L-Homocysteine => S-Adenosyl-L-homocysteine + H+ + L-Methionine | cytosol | 2.1.1.10 | k141_2362_55 or k141_623_501 or k141_782_294 | -
S-adenosylhomocysteine nucleosidase | S-Adenosyl-L-homocysteine + H2O => Adenine + S-Ribosyl-L-homocysteine | cytosol | 3.2.2.9 | k141_2029_1 | -
Cytosine 5 methyltransferase | S-Adenosyl-L-methionine + Cytosine <=> 5-Methylcytosine + S-Adenosyl-L-homocysteine + H+ | cytosol | 2.1.1.37 | k141_623_551 or k141_623_552 or k141_969_2 | -
Methionine adenosyltransferase | ATP + H2O + L-Methionine => S-Adenosyl-L-methionine + Phosphate + Diphosphate | cytosol | 2.5.1.6 | k141_623_235 | -
Methionine g lyase | H2O + L-Methionine => 2-Oxobutanoate + Methanethiol + Ammonium | cytosol | 4.4.1.11 | k141_782_201 or k141_782_204 | -
MS_1 | L-Homocysteine + 5 Methyltetrahydropteroyltri L glutamate C25H36N8O12 <=> Tetrahydropteroyltri L glutamate C24H34N8O12 + L-Methionine | cytosol | - | k141_623_475 | -
Homocysteine Methyltransferase | L-Homocysteine + S-Methyl-L-methionine => H+ + 2 L-Methionine | cytosol | 2.1.1.10 | k141_782_294 | -
Methionine synthase | 5-Methyltetrahydrofolate + L-Homocysteine => H+ + L-Methionine + 5,6,7,8-Tetrahydrofolate | cytosol | 2.1.1.13 | k141_2362_54 or k141_2362_55 | -
O succinylhomoserine lyase  H2S | Hydrogen sulfide + O-Succinyl-L-homoserine <=> L-Homocysteine + Succinate + H+ | cytosol | 2.5.1.-, 2.5.1.48 | k141_782_201 or k141_782_204 | -
O-succinylhomoserine lyase (H2S) | Hydrogen sulfide + O-Succinyl-L-homoserine <=> H+ + L-Homocysteine + Succinate | cytosol | 2.5.1.-, 2.5.1.48 | k141_782_201 or k141_782_204 | -
L-methionine-S-oxide reductase | L-Methionine Sulfoxide + Reduced thioredoxin => H2O + L-Methionine + Oxidized thioredoxin | cytosol | 1.8.4.13, 1.8.4.14 | k141_2350_104 or k141_623_22 or (k141_623_22 and k141_623_504) or (k141_623_22 and k141_623_586) | -
L-methionine-R-sulfoxide reductase | L-methionine-R-sulfoxide + Reduced thioredoxin => H2O + L-Methionine + Oxidized thioredoxin | cytosol | 1.8.4.14 | k141_623_22 or (k141_623_22 and k141_623_504) or (k141_623_22 and k141_623_586) | -
Homoserine O-succinyltransferase | L-Homoserine + Succinyl-CoA => CoA + O-Succinyl-L-homoserine | cytosol | 2.3.1.46 | k141_782_203 | -
O succinylhomoserine lyase  elimination   reversible | H2O + O-Succinyl-L-homoserine => 2-Oxobutanoate + H+ + Ammonium + Succinate | cytosol | 2.5.1.48, 4.2.99.9 | k141_782_201 | -

Genes: k141_2029_1, k141_623_332, k141_782_204, k141_782_79, k141_782_201, k141_2395_84, k141_782_202, k141_2350_117, k141_782_294, k141_623_551, k141_623_552, k141_969_2, k141_2362_55, k141_623_501, k141_782_203, k141_623_235, k141_2362_54, k141_2350_104, k141_623_22, k141_623_504, k141_623_586, k141_623_475